264.27 (emmamglass/PATHGENN): Cyanoamino acid metabolism
Organism: Francisella tularensis subsp. novicida
3 reactions and 2 genes.
The model file names no subsystems; reactions are grouped by the subsystem or pathway that their identifiers have in BiGG, VMH, KEGG or MetaCyc, so a group may be only a fragment of its pathway.
Gene identifiers with a prefix, such as fcf:FNFX1_1207, appear to be sequence matches in KEGG and can belong to other species.

reaction | equation | compartment | EC | gene rule | PMID
(5-Glutamyl)-peptide:amino-acid 5-glutamyltransferase | L-3-Cyanoalanine + L-Glutamate <-> gamma-Glutamyl-beta-cyanoalanine + H2O | cytosol | 2.3.2.2 | fcf:FNFX1_1207 | -
(R)-Prunasin beta-D-glucohydrolase | H2O + (R)-Prunasin <-> Mandelonitrile + ALPHA-D-GLUCOSE | cytosol | 3.2.1.118 | lxy:O159_27230 | -
amygdalin beta-glucosidase | (R)-Prunasin + ALPHA-D-GLUCOSE <-> (R)-Amygdalin + H2O | cytosol | 3.2.1.117 | lxy:O159_27230 | -